One subsystem of AGORA2 Klebsiella pneumoniae hvKP1, a genome-scale metabolic model of Klebsiella pneumoniae hvKP1, version 2.01: 3 reactions and 4 genes.
Reactions are grouped by the subsystem they have in other AGORA2 strains.

1. 2-Isopentenyl-diphosphate:ATP delta2-isopentenyltransferase
   ATP + Dimethylallyl diphosphate + H+ <-> Isopentenyladenosine-5-triphosphate + Diphosphate  (cytoplasm)
   Genes: WP_002918371.1 or G057_RS15155

2. O-Acetyl-L-serine acetate-lyase (adding N6-substituted adenine)
   O-Acetyl-L-serine + trans-Zeatin <-> Acetate + H+ + Lupinate  (cytoplasm)
   Genes: WP_004214507.1 or WP_004180369.1

3. 2-Isopentenyl-diphosphate:ADP delta2-isopentenyltransferase
   ADP + Dimethylallyl diphosphate + H+ <-> Isopnetenyladenosine-5-diphosphate + Diphosphate  (cytoplasm)
   Genes: G057_RS15155 or WP_002918371.1

Subsystem: Zeatin biosynthesis